One subsystem of Path2Models BMID000000142259, a genome-scale metabolic model of Edwardsiella tarda C07-087: 12 reactions and 9 genes.
The model assigns no subsystems; reactions are grouped by the KEGG pathway of their KEGG reaction, so a group may be only a fragment of its pathway. Arrows are two-way because the pipeline did not curate directions.

- L-cysteine zwitterion + [Enzyme]-cysteine <=> L-alanine zwitterion + [Enzyme]-S-sulfanylcysteine in the intracellular. L-cysteine:[ThiI] sulfurtransferase (EC 2.8.1.7), encoded by ETAC_13565.
- [Enzyme]-S-sulfanylcysteine + C15813 <=> C15814 in the intracellular. R07461, encoded by ETAC_04685.
- H(+) + ADP + 4-methyl-5-(2-phosphonatooxyethyl)thiazole(2-) <=> ATP + 5-(2-hydroxyethyl)-4-methylthiazole in the intracellular. ATP:4-methyl-5-(2-hydroxyethyl)-thiazole 2-phosphotransferase (EC 2.7.1.50), encoded by ETAC_05040.
- 2-Methyl-4-amino-5-hydroxymethylpyrimidine diphosphate + ADP <=> ATP + 4-amino-2-methyl-5-phosphonatomethylpyrimidine(2-) in the intracellular. ATP:4-amino-2-methyl-5-phosphomethylpyrimidine phosphotransferase (EC 2.7.4.7), encoded by ETAC_05045.
- H(+) + ADP + 4-amino-2-methyl-5-phosphonatomethylpyrimidine(2-) <=> ATP + 4-amino-5-hydroxymethyl-2-methylpyrimidine in the intracellular. ATP:4-amino-5-hydroxymethyl-2-methylpyrimidine 5-phosphotransferase (EC 2.7.1.49), encoded by ETAC_05045.
- 4-amino-5-hydroxymethyl-2-methylpyrimidine <=> 5-amino-1-(5-phosphonato-D-ribosyl)imidazol-3-ium in the intracellular. R03472, encoded by ETAC_00740.
- H(+) + 2-Methyl-4-amino-5-hydroxymethylpyrimidine diphosphate + 4-methyl-5-(2-phosphonatooxyethyl)thiazole(2-) <=> diphosphate(3-) + thiamine(1+) monophosphate(2-) in the intracellular. 2-methyl-4-amino-5-hydroxymethylpyrimidine-diphosphate:4-methyl-5-(2-phosphoethyl)-thiazole 2-methyl-4-aminopyridine-5-methenyltransferase (EC 2.5.1.3), encoded by ETAC_00735.
- ATP + thiamine(1+) monophosphate(2-) <=> ADP + Thiamine diphosphate in the intracellular. ATP:thiamin-phosphate phosphotransferase (EC 2.7.4.16), encoded by ETAC_04660.
- H2O + Thiamine diphosphate <=> H(+) + thiamine(1+) monophosphate(2-) + phosphate in the intracellular. Thiamin diphosphate phosphohydrolase (EC 3.6.1.15), encoded by ETAC_04660.
- H(+) + thiamine(1+) monophosphate(2-) + ADP <=> ATP + Thiamine in the intracellular. ATP:thiamine phosphotransferase (EC 2.7.1.89), encoded by ETAC_08640.
- H2O + thiamine(1+) monophosphate(2-) <=> phosphate + Thiamine in the intracellular. thiamin monophosphate phosphohydrolase (EC 3.1.3.-), encoded by ETAC_08640.
- H(+) + pyruvate + D-glyceraldehyde 3-phosphate <=> CO(2) + 1-deoxy-D-xylulose 5-phosphate(2-) in the intracellular. 1-Deoxy-D-xylulose-5-phosphate pyruvate-lyase (carboxylating) (EC 2.2.1.7), encoded by ETAC_04670.

Subsystem: Thiamine metabolism